TCA cycle III (animals) in Bacteroides ovatus
Subsystem of Generated by homology with MetaCyc database (JunGeng/Microbiota-D3), a genome-scale metabolic model of Bacteroides ovatus. It holds 5 reactions and 6 genes.

- (S)-malate ⇌ fumarate + H2O in the system. fumarase;fumarate hydratase;fumarase C;fumarase A;fumarase B (EC 4.2.1.2), encoded by Bovatus_RS11315. Rhea 12463; KEGG R01082.
- ATP + CoA + succinate ⇌ ADP + phosphate + succinyl-CoA in the system. succinyl-CoA synthetase (ADP-forming);succinate-CoA ligase;Succinyl-CoA ligase;succinyl-CoA ligase (EC 6.2.1.5), encoded by sucD or sucC. Rhea 17664; KEGG R00405.
- (S)-malate + NAD+ ⇌ NADH + oxaloacetate + H+ in the system. malate dehydrogenase;malate dehydrogenase (NAD-linked);malate dehydrogenase (NAD) (EC 1.1.1.37), encoded by mdh. Rhea 21435; KEGG R00342.
- acetyl-CoA + oxaloacetate + H2O → citrate + CoA + H+ in the system. citrate synthase (EC 2.3.3.16, 2.3.3.1), encoded by Bovatus_RS10305. Rhea 16846; KEGG R00351.
- citrate ⇌ cis-aconitate + H2O in the system. citrate hydro-lyase;citrate dehydratase;citrate hydro-lyase (cis-aconitate-forming);aconitase;aconitate hydratase;Cytoplasmic aconitate hydratase, encoded by Bovatus_RS10315. Rhea 10231; KEGG R01325.